Cardiolipin Biosynthesis CL(14:1(11Z)/14:1(9Z)/20:0/22:1(9Z)) (PW009667)

Organism: Saccharomyces cerevisiae S288C
Source: YMDB

Proteins:
Probable 1-acyl-sn-glycerol-3-phosphate acyltransferase (SLC1, YDL052C, P33333); Glycerol-3-phosphate O-acyltransferase 1 (GPT1, YBL011W, P32784); Glycerol-3-phosphate O-acyltransferase 2 (GPT2, YKR067W, P36148); Lysophospholipid acyltransferase (ALE1, YOR175C, Q08548); CDP-diacylglycerol--glycerol-3-phosphate 3-phosphatidyltransferase (PGS1, YCL004W, P25578); Phosphatidate cytidylyltransferase (CDS1, YBR029C, P38221); Cardiolipin synthase (CRD1, YDL142C, Q07560); Lipase 5 (TGL5, YOR081C, Q12043); Lipase 4 (TGL4, YKR089C, P36165); Phosphatidylglycerophosphatase GEP4, mitochondrial (GEP4, YHR100C, P38812); Taz1p (N1NWI7); Cld1p (N1P9W4); Mitochondrial distribution and morphology protein 35 (MDM35, YKL053C-A, O60200); Mitochondrial distribution and morphology protein 10 (MDM10, YAL010C, P18409); Maintenance of mitochondrial morphology protein 1 (MMM1, YLL006W, P41800); Mitochondrial distribution and morphology protein 34 (MDM34, YGL219C, P53083); Phosphatidate cytidylyltransferase, mitochondrial (TAM41, YGR046W, P53230); Protein UPS1, mitochondrial (UPS1, YLR193C, Q05776); Lysophosphatidic acid:oleoyl-CoA acyltransferase 1 (LOA1, YPR139C, Q06508); Mitochondrial distribution and morphology protein 12 (MDM12, YOL009C, Q92328)

Metabolites:
Coenzyme A; Glycerol 3-phosphate; Pyrophosphate; LPA(16:0/0:0); Cytidine triphosphate; Palmityl-CoA; Dihydroxyacetone phosphate; Cytidine monophosphate; NADPH; NADP; hexadec-2-enoyl-CoA; palmitoyl-CoA; hydron; water; phosphate; PA(16:0/16:1(9Z)); CL(14:1(11Z)/14:1(9Z)/20:0/22:1(9Z)); 1-MLCL(0:0/16:0/16:0/16:0); 2-MLCL(16:0/16:0/16:0/0:0); CDP-DG(14:1(11Z)/14:1(9Z)); CDP-DG(20:0/22:1(9Z)); PA(14:1(11Z)/14:1(9Z)); PGP(16:0/16:0); PG(16:0/16:0); Glycerone phosphate

Reactions of these enzymes among the pathway's metabolites:
1. PA(14:1(11Z)/14:1(9Z)) + Hydrogen Ion + Cytidine triphosphate => Pyrophosphate + CDP-DG(14:1(11Z)/14:1(9Z)); enzyme: Phosphatidate cytidylyltransferase (CDS1), Phosphatidate cytidylyltransferase, mitochondrial (TAM41)
2. CDP-DG(14:1(11Z)/14:1(9Z)) + Glycerol 3-phosphate => PGP(16:0/16:0) + Hydrogen Ion + Cytidine monophosphate; enzyme: CDP-diacylglycerol--glycerol-3-phosphate 3-phosphatidyltransferase (PGS1)
3. PGP(16:0/16:0) + water => phosphate + PG(16:0/16:0); enzyme: Phosphatidylglycerophosphatase GEP4, mitochondrial (GEP4)
4. PG(16:0/16:0) + CDP-DG(20:0/22:1(9Z)) => Cytidine monophosphate + Hydrogen Ion + CL(14:1(11Z)/14:1(9Z)/20:0/22:1(9Z)); enzyme: Cardiolipin synthase (CRD1)
5. CL(14:1(11Z)/14:1(9Z)/20:0/22:1(9Z)) => 1-MLCL(0:0/16:0/16:0/16:0); enzyme: Cld1p (N1P9W4)
6. 2-MLCL(16:0/16:0/16:0/0:0) => CL(14:1(11Z)/14:1(9Z)/20:0/22:1(9Z)); enzyme: Taz1p (N1NWI7)